Thiamine metabolism - Blochmannia endosymbiont of Camponotus modoc
KEGG pathway bem00730
Organism: Blochmannia endosymbiont of Camponotus modoc (Prokaryotes > Bacteria > Enterobacteria > Blochmanniella)
Projected from a reference pathway through KEGG orthologs, so not all of it need apply to this organism.
Class: Metabolism > Metabolism of cofactors and vitamins

Reactions:
* Adenylyl-[sulfur-carrier protein] => Thiocarboxy-[sulfur-carrier protein]. [Enzyme]-S-sulfanylcysteine + Adenylyl-[sulfur-carrier protein] + Reduced acceptor <=> AMP + Thiocarboxy-[sulfur-carrier protein] + [Enzyme]-cysteine + Acceptor (R07461, EC 2.8.1.4). Catalysed by tRNA uracil 4-sulfurtransferase: thiI (M9396_01235).
* Thiamin diphosphate => Thiamin triphosphate. Thiamin diphosphate + ADP <=> Thiamin triphosphate + AMP (R11319, EC 2.7.4.3). Catalysed by adenylate kinase: adk (M9396_00910).
* D-Glyceraldehyde 3-phosphate + Pyruvate => 1-Deoxy-D-xylulose 5-phosphate. Pyruvate + D-Glyceraldehyde 3-phosphate <=> 1-Deoxy-D-xylulose 5-phosphate + CO2 (R05636, EC 2.2.1.7). Catalysed by 1-deoxy-D-xylulose-5-phosphate synthase: dxs (M9396_01245).
* [Enzyme]-cysteine + L-Cysteine => [Enzyme]-S-sulfanylcysteine. [Enzyme]-cysteine + L-Cysteine <=> [Enzyme]-S-sulfanylcysteine + L-Alanine (R07460, EC 2.8.1.7). Catalysed by cysteine desulfurase: M9396_03000.
